pyrimidine deoxyribonucleosides degradation in an organism or community that the file does not name
Subsystem of SRR22360824_bin.10 (ParkinsonLab/Chicken_microbiome), a genome-scale metabolic model of an organism or community that the file does not name. It holds 3 reactions and 2 genes.

reaction | equation | compartment | EC | gene rule | PMID
Deoxyguanosine:orthophosphate ribosyltransferase | Phosphate + Deoxyguanosine <=> Guanine + deoxyribose-1-phosphate | cytosol | 2.4.2.1 | k141_110321_2108_1410 or k141_216028_6887_6090 | -
deoxyuridine:orthophosphate 2-deoxy-D-ribosyltransferase | Phosphate + Deoxyuridine <=> Uracil + deoxyribose-1-phosphate | cytosol | 2.4.2.1 | k141_110321_2108_1410 or k141_216028_6887_6090 | -
Deoxyinosine:orthophosphate ribosyltransferase | Phosphate + Deoxyinosine <=> HYXN + deoxyribose-1-phosphate | cytosol | 2.4.2.1 | k141_110321_2108_1410 or k141_216028_6887_6090 | -